(S)-propane-1,2-diol degradation in an organism or community that the file does not name
Subsystem of GCA_001314995.1 (dienerlab/2026_strain_course), a genome-scale metabolic model of an organism or community that the file does not name. It holds 23 reactions and 8 genes.

1. ATP:acetate phosphotransferase, EC 2.7.2.1
   ATP + Acetate <=> ADP + Acetylphosphate  (cytosol)
   Genes: CP012938_1_3727 or CP012938_1_920

2. Ethanol:NAD+ oxidoreductase, EC 1.1.1.1
   NAD + Ethanol <=> H+ + NADH + Acetaldehyde  (cytosol)
   Genes: CP012938_1_3824

3. propanoyl-CoA:phosphate propanoyltransferase, EC 2.3.1.222
   Phosphate + Propionyl-CoA <=> CoA + Propionyl phosphate  (cytosol)
   Genes: CP012938_1_3726

4. ATP:propanoate phosphotransferase, EC 2.7.2.15, 2.7.2.1
   ATP + Propionate <=> ADP + Propionyl phosphate  (cytosol)
   Genes: CP012938_1_3727 or CP012938_1_920

5. Glycerol:NAD+ oxidoreductase, EC 1.1.1.21
   NAD + Glycerol <=> H+ + NADH + D-Glyceraldehyde  (cytosol)
   Genes: CP012938_1_10 or CP012938_1_1422 or CP012938_1_2679 or CP012938_1_3824

6. ATP:butanoate 1-phosphotransferase, EC 2.7.2.7, 2.7.2.1, 2.7.2.15, 2.7.2.14
   ATP + Butyrate <=> ADP + Butanoylphosphate  (cytosol)
   Genes: CP012938_1_2647

7. Retinol:NAD+ oxidoreductase, EC 1.1.1.1
   NAD + Retinol <=> H+ + NADH + Retinal  (cytosol)
   Genes: CP012938_1_3824

8. (R)-Mevalonate:NAD+ oxidoreductase, EC 1.1.1.1
   NADH + Mevaldate => NAD + Mevalonic acid  (cytosol)
   Genes: CP012938_1_3824

9. Propane-1,3-diol:NAD+ 1-oxidoreductase, EC 1.1.1.1
   H+ + NADH + Propanal <=> NAD + Optal  (cytosol)
   Genes: CP012938_1_3824

10. Phenylethylalcohol:NAD+ oxidoreductase, EC 1.1.1.1
   NAD + 2-phenylethanol <=> H+ + NADH + alpha-Tolualdehyde  (cytosol)
   Genes: CP012938_1_3824

11. ATP:branched-chain-fatty-acid 1-phosphotransferase, EC 2.7.2.7, 2.7.2.1, 2.7.2.15, 2.7.2.14
   H+ + ATP + Isobutyrate <=> ADP + 2-Methylpropionyl phosphate  (cytosol)
   Genes: CP012938_1_2647

12. 4-Hydroxyphenylethanol:NAD+ oxidoreductase, EC 1.1.1.1
   NAD + Tyrosol <=> H+ + NADH + 4-Hydroxyphenylacetaldehyde  (cytosol)
   Genes: CP012938_1_3824

13. rxn03282, EC 1.1.1.1
   NAD + 5beta-Cholestane-3alpha,7alpha,26-triol <=> H+ + NADH + 3alpha,7alpha-Dihydroxy-5beta-cholestan-26-al  (cytosol)
   Genes: CP012938_1_3824

14. 3,4-Dihydroxyphenylethyleneglycol:NAD+ oxidoreductase, EC 1.1.1.1
   NAD + 3,4-Dihydroxyphenylethyleneglycol <=> H+ + NADH + 3,4-Dihydroxymandelaldehyde  (cytosol)
   Genes: CP012938_1_3824

15. 3-Methylbutanol:NAD(P) oxidoreductase, EC 1.1.1.1
   NAD + Isoamyl alcohol <=> H+ + NADH + 3-Methylbutanal  (cytosol)
   Genes: CP012938_1_3824

16. 1-hydroxymethylnaphthalene:NAD+ oxidoreductase, EC 1.1.1.1
   NAD + 1-Naphthalenemethanol <=> H+ + NADH + 1-Naphthaldehyde  (cytosol)
   Genes: CP012938_1_3824

17. (2-naphthyl)methanol:NAD+ oxidoreductase, EC 1.1.1.1
   NAD + (2-Naphthyl)methanol <=> H+ + NADH + 2-Naphthaldehyde  (cytosol)
   Genes: CP012938_1_3824

18. Trichloroethanol:NAD+ oxidoreductase, EC 1.1.1.1
   H+ + NADH + Chloral hydrate => H2O + NAD + Trichloroethanol  (cytosol)
   Genes: CP012938_1_3824

19. alcophosphamide:NAD+ oxidoreductase, EC 1.1.1.1
   H+ + NADH + Aldophosphamide <=> NAD + Alcophosphamide  (cytosol)
   Genes: CP012938_1_3824

20. 2-phenyl-1,3-propanediol monocarbamate:NAD+ oxidoreductase, EC 1.1.1.1
   NAD + 2-Phenyl-1,3-propanediol monocarbamate <=> H+ + NADH + 3-Carbamoyl-2-phenylpropionaldehyde  (cytosol)
   Genes: CP012938_1_3824

21. 4-hydroxy-5-phenyltetrahydro-1,3-oxazin-2-one:NAD+ oxidoreductase, EC 1.1.1.1
   NAD + 4-Hydroxy-5-phenyltetrahydro-1,3-oxazin-2-one <=> H+ + NADH + 5-Phenyl-1,3-oxazinane-2,4-dione  (cytosol)
   Genes: CP012938_1_3824

22. trans-3-Chloro-2-propene-1-ol:NAD+ oxidoreductase, EC 1.1.1.1
   NAD + trans-3-Chloro-2-propene-1-ol <=> H+ + NADH + 3-Chloroallyl aldehyde  (cytosol)
   Genes: CP012938_1_3824

23. cis-3-Chloro-2-propene-1-ol:NAD+ oxidoreductase, EC 1.1.1.1
   NAD + cis-3-Chloro-2-propene-1-ol <=> H+ + NADH + cis-3-Chloroallyl aldehyde  (cytosol)
   Genes: CP012938_1_3824